One subsystem of ModelinRefCondition_pgp161_c (bgoli/cbmpy-dev), a genome-scale metabolic model of an organism or community that the file does not name: 14 reactions.
The model file names no subsystems; reactions are grouped by the subsystem or pathway that their identifiers have in BiGG, VMH, KEGG or MetaCyc, so a group may be only a fragment of its pathway.

1. 3-isopropylmalate dehydrogenase reversible, EC 1.1.1.85
   Nicotinamide adenine dinucleotide + 3-Carboxy-2-hydroxy-4-methylpentanoate => H+ + Nicotinamide adenine dinucleotide - reduced + 3-Carboxy-4-methyl-2-oxopentanoate  (cytosol)

2. 2-Oxo-4-methyl-3-carboxypentanoate decarboxylation, EC 1.1.1.85
   H+ + 3-Carboxy-4-methyl-2-oxopentanoate => CO2 + 4-Methyl-2-oxopentanoate  (cytosol)

3. leucine transaminase (irreversible), EC 2.6.1.42, 2.6.1.6, 2.6.1.67
   L-Glutamate + 4-Methyl-2-oxopentanoate => 2-Oxoglutarate + L-Leucine  (cytosol)

4. valine transaminase, EC 2.6.1.42, 2.6.1.6
   2-Oxoglutarate + L-Valine <=> L-Glutamate + 3-Methyl-2-oxobutanoate  (cytosol)

5. 2-isopropylmalate synthase, EC 2.3.3.13
   H2O + Acetyl-CoA + 3-Methyl-2-oxobutanoate => H+ + Coenzyme A + 3-Carboxy-3-hydroxy-4-methylpentanoate  (cytosol)

6. 2-isopropylmalate hydratase, EC 4.2.1.33
   H2O + 2-Isopropylmaleate <=> 3-Carboxy-3-hydroxy-4-methylpentanoate  (cytosol)

7. leucine transaminase, EC 2.6.1.42, 2.6.1.6, 2.6.1.67
   2-Oxoglutarate + L-Leucine <=> L-Glutamate + 4-Methyl-2-oxopentanoate  (cytosol)

8. isoleucine transaminase, EC 2.6.1.42
   2-Oxoglutarate + L-Isoleucine <=> L-Glutamate + (S)-3-Methyl-2-oxopentanoate  (cytosol)

9. Dihydroxy-acid dehydratase (2,3-dihydroxy-3-methylpentanoate), EC 4.2.1.9
   (R)-2,3-Dihydroxy-3-methylpentanoate => H2O + (S)-3-Methyl-2-oxopentanoate  (cytosol)

10. acetolactate synthase, EC 2.2.1.6
   H+ + 2 Pyruvate => CO2 + (S)-2-Acetolactate  (cytosol)

11. L-threonine deaminase, EC 4.3.1.19
   L-Threonine => Ammonium + 2-Oxobutanoate  (cytosol)

12. 2-aceto-2-hydroxybutanoate synthase, EC 2.2.1.6
   H+ + Pyruvate + 2-Oxobutanoate => CO2 + (S)-2-Aceto-2-hydroxybutanoate  (cytosol)

13. 3-isopropylmalate dehydratase, EC 4.2.1.33
   3-Carboxy-2-hydroxy-4-methylpentanoate <=> H2O + 2-Isopropylmaleate  (cytosol)

14. dihydroxy-acid dehydratase (2,3-dihydroxy-3-methylbutanoate), EC 4.2.1.9
   (R)-2,3-Dihydroxy-3-methylbutanoate => H2O + 3-Methyl-2-oxobutanoate  (cytosol)

Subsystem: Valine, leucine, and isoleucine metabolism